A KEGG organism pathway
Organism: Bartonella sp. WD16.2 (Prokaryotes > Bacteria > Alphaproteobacteria > Bartonella)
Genes are placed on KEGG's reference pathway by orthology. The organism may not use every step.

Reactions:
D-Glucose 1-phosphate => UDP-glucose. UTP + D-Glucose 1-phosphate <=> Diphosphate + UDP-glucose (R00289, EC 2.7.7.9). Catalysed by UTP--glucose-1-phosphate uridylyltransferase: BWD162_001830.
D-Glucose 1-phosphate <=> D-Glucose 6-phosphate (R08639, EC 5.4.2.2). Catalysed by phosphoglucomutase: BWD162_012420.
D-Glucose 6-phosphate <=> D-Fructose 6-phosphate (R00771, EC 5.3.1.9). Catalysed by glucose-6-phosphate isomerase: BWD162_001440.

The pathway described above: Starch and sucrose metabolism - Bartonella sp. WD16.2
KEGG pathway barw00500
Class: Metabolism > Carbohydrate metabolism
